SRR9220809.asm1 (Gibbons-Lab/2021_microbiome_course_data): Cell Wall/Membrane/Envelope Metabolism
Organism: an organism or community that the file does not name
3 reactions and 2 genes.
The model file names no subsystems; reactions are grouped by the subsystem or pathway that their identifiers have in BiGG, VMH, KEGG or MetaCyc, so a group may be only a fragment of its pathway.

reaction | equation | compartment | EC | gene rule | PMID
UAGDP_1: UDP-N-acetylglucosamine diphosphorylase | N-Acetyl-D-glucosamine 1-phosphate + UTP + H+ -> Diphosphate + UDP-N-acetyl-D-glucosamine | cytosol | - | k141_35_177 | -
UAGCVT_1: UDP-N-acetylglucosamine 1-carboxyvinyltransferase | Phosphoenolpyruvate + UDP-N-acetyl-D-glucosamine -> Phosphate + UDP-N-acetyl-3-O-(1-carboxyvinyl)-D-glucosamine | cytosol | - | k141_34_281 | -
UAGPT2_1: UDP-N-acetylglucosamine-N-acetylmuramyl-(pentapeptide)pyrophosphoryl-undecaprenol N-acetylglucosamine transferase | Undecaprenyl-diphospho-N-acetylmuramoyl-L-alanyl-gamma-D-glutamyl-L-lysyl-D-alanyl-D-alanine + UDP-N-acetyl-D-glucosamine <-> Undecaprenyl-diphospho-N-acetylmuramoyl-(N-acetylglucosamine)-L-alanyl-gamma-D-glutamyl-L-lysyl-D-alanyl-D-alanine + UDP + H+ | cytosol | - | - | -